One subsystem of GCA_000011065.1 (dienerlab/2026_strain_course), a genome-scale metabolic model of an organism or community that the file does not name: 21 reactions and 3 genes.

1. Ethanol:NAD+ oxidoreductase, EC 1.1.1.1
   NAD + Ethanol <=> H+ + NADH + Acetaldehyde  (cytosol)
   Genes: AE015928_1_3869

2. acetaldehyde:NAD+ oxidoreductase (CoA-acetylating), EC 1.2.1.10
   NAD + CoA + Acetaldehyde <=> H+ + NADH + Acetyl-CoA  (cytosol)

3. pyruvate ferredoxin oxidoreductase, EC 1.2.7.1
   CO2 + H+ + Acetyl-CoA + 2 Reducedferredoxin <=> Pyruvate + CoA + 2 Oxidizedferredoxin  (cytosol)

4. Glycerol:NAD+ oxidoreductase, EC 1.1.1.21
   NAD + Glycerol <=> H+ + NADH + D-Glyceraldehyde  (cytosol)
   Genes: AE015928_1_1419 or AE015928_1_2733 or AE015928_1_3869

5. butanal:NAD+ oxidoreductase (CoA-acylating), EC 1.2.1.10
   NAD + CoA + Butanal <=> H+ + NADH + Butyryl-CoA  (cytosol)

6. Retinol:NAD+ oxidoreductase, EC 1.1.1.1
   NAD + Retinol <=> H+ + NADH + Retinal  (cytosol)
   Genes: AE015928_1_3869

7. (R)-Mevalonate:NAD+ oxidoreductase, EC 1.1.1.1
   NADH + Mevaldate => NAD + Mevalonic acid  (cytosol)
   Genes: AE015928_1_3869

8. Propane-1,3-diol:NAD+ 1-oxidoreductase, EC 1.1.1.1
   H+ + NADH + Propanal <=> NAD + Optal  (cytosol)
   Genes: AE015928_1_3869

9. Phenylethylalcohol:NAD+ oxidoreductase, EC 1.1.1.1
   NAD + 2-phenylethanol <=> H+ + NADH + alpha-Tolualdehyde  (cytosol)
   Genes: AE015928_1_3869

10. 4-Hydroxyphenylethanol:NAD+ oxidoreductase, EC 1.1.1.1
   NAD + Tyrosol <=> H+ + NADH + 4-Hydroxyphenylacetaldehyde  (cytosol)
   Genes: AE015928_1_3869

11. rxn03282, EC 1.1.1.1
   NAD + 5beta-Cholestane-3alpha,7alpha,26-triol <=> H+ + NADH + 3alpha,7alpha-Dihydroxy-5beta-cholestan-26-al  (cytosol)
   Genes: AE015928_1_3869

12. 3,4-Dihydroxyphenylethyleneglycol:NAD+ oxidoreductase, EC 1.1.1.1
   NAD + 3,4-Dihydroxyphenylethyleneglycol <=> H+ + NADH + 3,4-Dihydroxymandelaldehyde  (cytosol)
   Genes: AE015928_1_3869

13. 3-Methylbutanol:NAD(P) oxidoreductase, EC 1.1.1.1
   NAD + Isoamyl alcohol <=> H+ + NADH + 3-Methylbutanal  (cytosol)
   Genes: AE015928_1_3869

14. 1-hydroxymethylnaphthalene:NAD+ oxidoreductase, EC 1.1.1.1
   NAD + 1-Naphthalenemethanol <=> H+ + NADH + 1-Naphthaldehyde  (cytosol)
   Genes: AE015928_1_3869

15. (2-naphthyl)methanol:NAD+ oxidoreductase, EC 1.1.1.1
   NAD + (2-Naphthyl)methanol <=> H+ + NADH + 2-Naphthaldehyde  (cytosol)
   Genes: AE015928_1_3869

16. Trichloroethanol:NAD+ oxidoreductase, EC 1.1.1.1
   H+ + NADH + Chloral hydrate => H2O + NAD + Trichloroethanol  (cytosol)
   Genes: AE015928_1_3869

17. alcophosphamide:NAD+ oxidoreductase, EC 1.1.1.1
   H+ + NADH + Aldophosphamide <=> NAD + Alcophosphamide  (cytosol)
   Genes: AE015928_1_3869

18. 2-phenyl-1,3-propanediol monocarbamate:NAD+ oxidoreductase, EC 1.1.1.1
   NAD + 2-Phenyl-1,3-propanediol monocarbamate <=> H+ + NADH + 3-Carbamoyl-2-phenylpropionaldehyde  (cytosol)
   Genes: AE015928_1_3869

19. 4-hydroxy-5-phenyltetrahydro-1,3-oxazin-2-one:NAD+ oxidoreductase, EC 1.1.1.1
   NAD + 4-Hydroxy-5-phenyltetrahydro-1,3-oxazin-2-one <=> H+ + NADH + 5-Phenyl-1,3-oxazinane-2,4-dione  (cytosol)
   Genes: AE015928_1_3869

20. trans-3-Chloro-2-propene-1-ol:NAD+ oxidoreductase, EC 1.1.1.1
   NAD + trans-3-Chloro-2-propene-1-ol <=> H+ + NADH + 3-Chloroallyl aldehyde  (cytosol)
   Genes: AE015928_1_3869

21. cis-3-Chloro-2-propene-1-ol:NAD+ oxidoreductase, EC 1.1.1.1
   NAD + cis-3-Chloro-2-propene-1-ol <=> H+ + NADH + cis-3-Chloroallyl aldehyde  (cytosol)
   Genes: AE015928_1_3869

Subsystem: pyruvate fermentation to ethanol III